mycobactin biosynthesis in an organism or community that the file does not name
Subsystem of Mada106 (Talon-Jost/SynCom), a genome-scale metabolic model of an organism or community that the file does not name. It holds 5 reactions and 11 genes.

reaction | equation | compartment | EC | gene rule | PMID
rxn05465_c0: Malonyl-CoA:[acyl-carrier-protein] S-malonyltransferase | Malonyl-CoA + ACP → CoA + Malonyl-acyl-carrierprotein- | cytosol | 2.3.1.86 | gnl_DSMZ_unitig_0_quiver_consensus_1199479_1197977 or gnl_DSMZ_unitig_0_quiver_consensus_1283001_1281634 or gnl_DSMZ_unitig_0_quiver_consensus_1560203_1558659 or gnl_DSMZ_unitig_0_quiver_consensus_1895397_1896260 or gnl_DSMZ_unitig_0_quiver_consensus_211652_213187 or gnl_DSMZ_unitig_0_quiver_consensus_2405060_2406517 or gnl_DSMZ_unitig_0_quiver_consensus_502242_503696 or gnl_DSMZ_unitig_0_quiver_consensus_905796_904294 | -
rxn08014_c0: myristate-[acyl-carrier-protein] ligase | ATP + ACP + Myristic acid → PPi + H+ + AMP + Myristoyl-ACP | cytosol | 6.2.1.20 | gnl_DSMZ_unitig_0_quiver_consensus_1093491_1095185 or gnl_DSMZ_unitig_0_quiver_consensus_1347135_1345351 or gnl_DSMZ_unitig_0_quiver_consensus_3124805_3126397 | -
rxn08020_c0: laurate-[acyl-carrier-protein] ligase | ATP + ACP + ddca → PPi + H+ + AMP + Dodecanoyl-ACP | cytosol | 6.2.1.20 | gnl_DSMZ_unitig_0_quiver_consensus_1093491_1095185 or gnl_DSMZ_unitig_0_quiver_consensus_1347135_1345351 or gnl_DSMZ_unitig_0_quiver_consensus_3124805_3126397 | -
rxn08021_c0: acyl-[acyl-carrier-protein] synthetase  (n-C10:0) | ATP + ACP + Decanoate → PPi + H+ + AMP + Decanoyl-ACP | cytosol | 6.2.1.20 | gnl_DSMZ_unitig_0_quiver_consensus_1093491_1095185 or gnl_DSMZ_unitig_0_quiver_consensus_1347135_1345351 or gnl_DSMZ_unitig_0_quiver_consensus_3124805_3126397 | -
rxn08022_c0: acyl-[acyl-carrier-protein] synthetase  (n-C8:0) | ATP + ACP + octanoate → PPi + H+ + AMP + Octanoyl-ACP | cytosol | 6.2.1.20 | gnl_DSMZ_unitig_0_quiver_consensus_1093491_1095185 or gnl_DSMZ_unitig_0_quiver_consensus_1347135_1345351 or gnl_DSMZ_unitig_0_quiver_consensus_3124805_3126397 | -

Genes: gnl_DSMZ_unitig_0_quiver_consensus_1199479_1197977, gnl_DSMZ_unitig_0_quiver_consensus_1283001_1281634, gnl_DSMZ_unitig_0_quiver_consensus_1560203_1558659, gnl_DSMZ_unitig_0_quiver_consensus_1895397_1896260, gnl_DSMZ_unitig_0_quiver_consensus_211652_213187, gnl_DSMZ_unitig_0_quiver_consensus_2405060_2406517, gnl_DSMZ_unitig_0_quiver_consensus_502242_503696, gnl_DSMZ_unitig_0_quiver_consensus_905796_904294, gnl_DSMZ_unitig_0_quiver_consensus_1093491_1095185, gnl_DSMZ_unitig_0_quiver_consensus_1347135_1345351, gnl_DSMZ_unitig_0_quiver_consensus_3124805_3126397